Pathway: Phenylalanine, tyrosine and tryptophan biosynthesis - Hydrogenophaga sp. ANAO-22
KEGG pathway hyda00400
Organism: Hydrogenophaga sp. ANAO-22 (Prokaryotes > Bacteria > Betaproteobacteria > Hydrogenophaga)
Projected from a reference pathway through KEGG orthologs, so not all of it need apply to this organism.
Class: Metabolism > Amino acid metabolism

[Tryptophan biosynthesis, chorismate => tryptophan (module M00023, complete in this genome)]
1. Chorismate => Anthranilate. Chorismate + Ammonia <=> Anthranilate + Pyruvate + H2O (R00985, EC 4.1.3.27). Catalysed by anthranilate synthase component I: trpE (ABSY19_11360); anthranilate synthase component II: ABSY19_11355. Alternatively: Chorismate + L-Glutamine <=> Anthranilate + Pyruvate + L-Glutamate (R00986, EC 4.1.3.27). Catalysed by anthranilate synthase component I: trpE; anthranilate synthase component II: ABSY19_11355.
2. Anthranilate <=> N-(5-Phospho-D-ribosyl)anthranilate. N-(5-Phospho-D-ribosyl)anthranilate + Diphosphate <=> Anthranilate + 5-Phospho-alpha-D-ribose 1-diphosphate (R01073, EC 2.4.2.18). Catalysed by anthranilate phosphoribosyltransferase: trpD (ABSY19_11340).
3. N-(5-Phospho-D-ribosyl)anthranilate <=> 1-(2-Carboxyphenylamino)-1-deoxy-D-ribulose 5-phosphate (R03509, EC 5.3.1.24). Catalysed by phosphoribosylanthranilate isomerase: ABSY19_22165.
4. 1-(2-Carboxyphenylamino)-1-deoxy-D-ribulose 5-phosphate <=> Indoleglycerol phosphate. 1-(2-Carboxyphenylamino)-1-deoxy-D-ribulose 5-phosphate <=> Indoleglycerol phosphate + CO2 + H2O (R03508, EC 4.1.1.48). Catalysed by indole-3-glycerol phosphate synthase: trpC (ABSY19_11335).
5. Indoleglycerol phosphate <=> L-Tryptophan. L-Serine + Indoleglycerol phosphate <=> L-Tryptophan + D-Glyceraldehyde 3-phosphate + H2O (R02722, EC 4.2.1.20). Catalysed by tryptophan synthase alpha chain: trpA (ABSY19_22155); tryptophan synthase beta chain: trpB (ABSY19_22160).

[Phenylalanine biosynthesis, chorismate => phenylpyruvate => phenylalanine (module M00024, complete in this genome)]
1. Chorismate <=> Prephenate (R01715, EC 5.4.99.5). Catalysed by chorismate mutase / prephenate dehydratase: pheA (ABSY19_03510).
2. Prephenate => Phenylpyruvate. Prephenate <=> Phenylpyruvate + H2O + CO2 (R01373, EC 4.2.1.51). Catalysed by chorismate mutase / prephenate dehydratase: pheA.
3. Phenylpyruvate <=> L-Phenylalanine. L-Phenylalanine + 2-Oxoglutarate <=> Phenylpyruvate + L-Glutamate (R00694, EC 2.6.1.57, 2.6.1.9). Catalysed by histidinol-phosphate aminotransferase: hisC (ABSY19_08700), ABSY19_09780, ABSY19_25595; aromatic-amino-acid transaminase: ABSY19_00990.

[Tyrosine biosynthesis, chorismate => HPP => tyrosine (module M00025, complete in this genome)]
1. Chorismate <=> Prephenate. Reaction R01715 (pheA), as in step 1 of module M00024.
2. Prephenate <=> 3-(4-Hydroxyphenyl)pyruvate. Prephenate + NAD+ <=> 3-(4-Hydroxyphenyl)pyruvate + CO2 + NADH + H+ (R01728, EC 1.3.1.12). Catalysed by prephenate dehydrogenase: ABSY19_03515.
3. 3-(4-Hydroxyphenyl)pyruvate <=> L-Tyrosine. L-Tyrosine + 2-Oxoglutarate <=> 3-(4-Hydroxyphenyl)pyruvate + L-Glutamate (R00734, EC 2.6.1.57, 2.6.1.9). Catalysed by histidinol-phosphate aminotransferase: hisC, ABSY19_09780, ABSY19_25595; aromatic-amino-acid transaminase: ABSY19_00990.

[Shikimate pathway, phosphoenolpyruvate + erythrose-4P => chorismate (module M00022, partly present)]
1. Phosphoenolpyruvate + D-Erythrose 4-phosphate => 2-Dehydro-3-deoxy-D-arabino-heptonate 7-phosphate. Phosphoenolpyruvate + D-Erythrose 4-phosphate + H2O <=> 2-Dehydro-3-deoxy-D-arabino-heptonate 7-phosphate + Orthophosphate (R01826, EC 2.5.1.54). Catalysed by 3-deoxy-7-phosphoheptulonate synthase: ABSY19_14045, ABSY19_18800.
2. 2-Dehydro-3-deoxy-D-arabino-heptonate 7-phosphate => 3-Dehydroquinate. Reaction R03083. No gene is listed for this step.
3. 3-Dehydroquinate <=> 3-Dehydroshikimate. 3-Dehydroquinate <=> 3-Dehydroshikimate + H2O (R03084, EC 4.2.1.10). Catalysed by 3-dehydroquinate dehydratase II: aroQ (ABSY19_03240), ABSY19_15960.
4. 3-Dehydroshikimate <=> Shikimate. Shikimate + NADP+ <=> 3-Dehydroshikimate + NADPH + H+ (R02413, EC 1.1.1.25). Catalysed by shikimate dehydrogenase: aroE (ABSY19_03205).
5. Shikimate => Shikimate 3-phosphate. ATP + Shikimate <=> ADP + Shikimate 3-phosphate (R02412, EC 2.7.1.71). Catalysed by shikimate kinase: ABSY19_08795.
6. Shikimate 3-phosphate <=> 5-O-(1-Carboxyvinyl)-3-phosphoshikimate. Phosphoenolpyruvate + Shikimate 3-phosphate <=> Orthophosphate + 5-O-(1-Carboxyvinyl)-3-phosphoshikimate (R03460, EC 2.5.1.19). Catalysed by 3-phosphoshikimate 1-carboxyvinyltransferase: ABSY19_03520.
7. 5-O-(1-Carboxyvinyl)-3-phosphoshikimate => Chorismate. 5-O-(1-Carboxyvinyl)-3-phosphoshikimate <=> Chorismate + Orthophosphate (R01714, EC 4.2.3.5). Catalysed by chorismate synthase: aroC (ABSY19_03270).

[Further reactions]
* Prephenate => L-Arogenate. Oxaloacetate + L-Arogenate <=> L-Aspartate + Prephenate (R01731, EC 2.6.1.57). Catalysed by aromatic-amino-acid transaminase: ABSY19_00990.
* L-Arogenate => L-Phenylalanine. L-Arogenate <=> L-Phenylalanine + H2O + CO2 (R00691, EC 4.2.1.51). Catalysed by chorismate mutase / prephenate dehydratase: pheA.
* Chorismate => 3-Hydroxybenzoate. Chorismate <=> 3-Hydroxybenzoate + Pyruvate (R10597, EC 4.1.3.45). Catalysed by chorismate lyase / 3-hydroxybenzoate synthase: ABSY19_11800.
* Indoleglycerol phosphate <=> Indole. Indoleglycerol phosphate <=> Indole + D-Glyceraldehyde 3-phosphate (R02340, EC 4.2.1.20). Catalysed by tryptophan synthase alpha chain: trpA; tryptophan synthase beta chain: trpB.
* Indole => L-Tryptophan. L-Serine + Indole <=> L-Tryptophan + H2O (R00674, EC 4.2.1.20). Catalysed by tryptophan synthase alpha chain: trpA; tryptophan synthase beta chain: trpB.
* L-Phenylalanine => L-Tyrosine. Tetrahydrobiopterin + L-Phenylalanine + Oxygen <=> Dihydrobiopterin + L-Tyrosine + H2O (R01795, EC 1.14.16.1). Catalysed by phenylalanine-4-hydroxylase: phhA (ABSY19_10970).

[Modules complete in this genome]
* Tryptophan biosynthesis, chorismate => tryptophan (M00023)
* Phenylalanine biosynthesis, chorismate => phenylpyruvate => phenylalanine (M00024)
* Tyrosine biosynthesis, chorismate => HPP => tyrosine (M00025)
